Reactions with no subsystem in Lactobacillus sp. UMNPBX5 (part 1 of 2)
Subsystem of Lactobacillus sp. UMNPBX5 (Tjmoutinho/Lactobacillus), a genome-scale metabolic model of Lactobacillus sp. UMNPBX5. It holds 249 reactions and 195 genes.

1. N-Acyl-L-aspartate amidohydrolase, EC 3.5.1.15
   H2O + N-Acyl-L-aspartate <=> L-Aspartate + Carboxylic acid  (cytosol)
   Genes: 2042042_._3_._peg_._251

2. aminopeptidase, EC 3.4.13.18
   H2O + gly-asp-L <=> Glycine + L-Aspartate  (cytosol)
   Genes: 2042042_._3_._peg_._562 or 2042042_._3_._peg_._55

3. Gly-Phe aminopeptidase, EC 3.4.11.2
   H2O + Gly-Phe <=> Glycine + L-Phenylalanine  (cytosol)
   Genes: 2042042_._3_._peg_._562 or 2042042_._3_._peg_._55

4. aminopeptidase, EC 3.4.13.18
   H2O + L-alanylglycine <=> Glycine + L-Alanine  (cytosol)
   Genes: 2042042_._3_._peg_._562 or 2042042_._3_._peg_._55

5. Gly-Try aminopeptidase, EC 3.4.11.2
   H2O + Gly-Tyr <=> Glycine + L-Tyrosine  (cytosol)
   Genes: 2042042_._3_._peg_._562 or 2042042_._3_._peg_._55

6. aminopeptidase, EC 3.4.13.18
   H2O + Gly-Gln <=> Glycine + L-Glutamine  (cytosol)
   Genes: 2042042_._3_._peg_._562 or 2042042_._3_._peg_._55

7. Gly-Cys aminopeptidase, EC 3.4.11.2
   H2O + Gly-Cys <=> Glycine + L-Cysteine  (cytosol)
   Genes: 2042042_._3_._peg_._562 or 2042042_._3_._peg_._55

8. methionyl aminopeptidase
   H2O + gly-glu-L <=> L-Glutamate + Glycine  (cytosol)
   Genes: 2042042_._3_._peg_._562 or 2042042_._3_._peg_._55

9. 10-Formyltetrahydrofolate:L-glutamate ligase (ADP-forming), EC 6.3.2.12, 6.3.2.17
   ATP + L-Glutamate + 10-Formyltetrahydrofolate => ADP + Phosphate + H+ + 10-Formyl-THF-L-glutamate  (cytosol)
   Genes: 2042042_._3_._peg_._1366 and 2042042_._3_._peg_._1366

10. methionyl aminopeptidase
   H2O + ala-L-glu-L <=> L-Glutamate + L-Alanine  (cytosol)
   Genes: 2042042_._3_._peg_._562 or 2042042_._3_._peg_._55

11. 4-Hydroxy-L-glutamate:2-oxoglutarate aminotransferase, EC 2.6.1.23
   2-Oxoglutarate + 4-Hydroxy-L-glutamate <=> L-Glutamate + 4-Hydroxy-2-oxoglutarate  (cytosol)
   Genes: 2042042_._3_._peg_._700

12. ATP:L-glutamate 1-phosphotransferase, EC 2.7.2.13
   ATP + L-Glutamate + H+ <=> ADP + L-Glutamyl 1-phosphate  (cytosol)
   Genes: 2042042_._3_._peg_._480

13. GramPositiveBiomass auto biomass
   41.2914 ATP + 0.00793966 NAD + 0.00793966 NADP + 0.00793966 CoA + 0.00793966 FAD + 0.00793966 Pyridoxal phosphate + 0.00793966 S-Adenosyl-L-methionine + 0.261005 L-Glutamate + 0.00793966 Heme + 0.00793966 Mn2+ + 0.409331 Glycine + 0.00793966 Zn2+ + 0.267561 L-Alanine + 0.0424026 GTP + 0.323695 L-Lysine + 0.148326 L-Aspartate + 0.00793966 GSH + 0.00793966 Sulfate + 0.193398 L-Arginine + 0.0261242 CTP + 0.261005 L-Glutamine + 0.216753 L-Serine + 0.00793966 TPP + 0.00793966 Cu2+ + 0.113498 L-Methionine + 0.0282247 UTP + 0.00793966 Ca2+ + 0.0544956 L-Tryptophan + 0.176189 L-Phenylalanine + 41.257 H+ + 0.11104 L-Tyrosine + 0.056954 L-Cysteine + 0.00793966 Tetrahydrofolate + 0.00793966 Cl- + 0.34746 L-Leucine + 0.0160854 dATP + 0.00793966 Putrescine + 0.0819482 L-Histidine + 0.161028 L-Proline + 0.148326 L-Asparagine + 0.00793966 Co2+ + 0.307716 L-Valine + 0.186842 L-Threonine + 0.00793966 Calomide + 0.00793966 10-Formyltetrahydrofolate + 0.00793966 K+ + 0.00793966 Riboflavin + 0.0107908 dGTP + 0.00793966 Mg + 0.00793966 Spermidine + 0.270429 L-Isoleucine + 0.00793966 5-Methyltetrahydrofolate + 0.0107908 dCTP + 0.0160854 TTP + 0.00793966 Siroheme + 0.00180606 Bactoprenyl diphosphate + 0.00793966 Fe2+ + 0.00793966 fe3 + 0.00180606 tcam + 0.00793966 ACP + 0.00793966 2-Demethylmenaquinone 8 + 0.00793966 Menaquinone 8 + 0.00858713 phosphatidylethanolamine dioctadecanoyl + 0.00858713 Phosphatidylglycerol dioctadecanoyl + 0.00793966 Ubiquinone-8 + 0.00180606 Peptidoglycan polymer (n subunits) + 0.00180606 glycerol teichoic acid (n=45), linked, unsubstituted + 0.00180606 glycerol teichoic acid (n=45), linked, D-ala substituted + 0.00180606 glycerol teichoic acid (n=45), linked, glucose substituted + 0.00858713 Diisoheptadecanoylphosphatidylethanolamine + 0.00858713 Dianteisoheptadecanoylphosphatidylethanolamine + 0.00858713 Diisoheptadecanoylphosphatidylglycerol + 0.00858713 Dianteisoheptadecanoylphosphatidylglycerol + 0.00180606 Stearoyllipoteichoic acid (n=24), linked, unsubstituted + 0.00180606 Isoheptadecanoyllipoteichoic acid (n=24), linked, unsubstituted + 0.00180606 Anteisoheptadecanoyllipoteichoic acid (n=24), linked, unsubstituted + 0.00180606 Stearoyllipoteichoic acid (n=24), linked, glucose substituted + 0.00180606 Isoheptadecanoyllipoteichoic acid (n=24), linked, glucose substituted + 0.00180606 Anteisoheptadecanoyllipoteichoic acid (n=24), linked, glucose substituted + 0.00180606 Stearoyllipoteichoic acid (n=24), linked, N-acetyl-D-glucosamine + 0.00180606 Isoheptadecanoyllipoteichoic acid (n=24), linked, N-acetyl-D-glucosamine + 0.00180606 Anteisoheptadecanoyllipoteichoic acid (n=24), linked, N-acetyl-D-glucosamine + 0.00180606 Stearoyllipoteichoic acid (n=24), linked, D-alanine substituted + 0.00180606 Isoheptadecanoyllipoteichoic acid (n=24), linked, D-alanine substituted + 0.00180606 Anteisoheptadecanoyllipoteichoic acid (n=24), linked, D-alanine substituted + 0.00858713 Stearoylcardiolipin (B. subtilis) + 0.00858713 Isoheptadecanoylcardiolipin (B. subtilis) + 0.00858713 Anteisoheptadecanoylcardiolipin (B. subtilis) + Protein biosynthesis + DNA replication + RNA transcription => 45.354 H2O + 41.257 ADP + 41.2491 Phosphate + 0.184898 PPi + 0.00793966 Dimethylbenzimidazole + 0.00793966 Cobinamide + Biomass + 0.00793966 apo-ACP + 0.00722423 Peptidoglycan polymer (n-1 subunits)  (cytosol)

14. Peptidoglycan subunit synthesis
   Undecaprenyl-diphospho-N-acetylmuramoyl--N-acetylglucosamine-L-ala-D-glu-meso-2-6-diaminopimeloyl-D-ala-D-ala + Peptidoglycan polymer (n-1 subunits) <=> Bactoprenyl diphosphate + Peptidoglycan polymer (n subunits)  (cytosol)
   Genes: 2042042_._3_._peg_._1541 or 2042042_._3_._peg_._519

15. Teichoic acid (D-alanine substituted) export, EC 3.6.3.40
   Prenol-45n teichoic acid-alanine substituted + Peptidoglycan polymer (n-1 subunits) => H+ + Undecaprenylphosphate + glycerol teichoic acid (n=45), linked, D-ala substituted  (cytosol)

16. Teichoic acid (glucose substituted) export, EC 3.6.3.40
   Prenol-45n teichoic acid-glucose substituted + Peptidoglycan polymer (n-1 subunits) => H+ + Undecaprenylphosphate + glycerol teichoic acid (n=45), linked, glucose substituted  (cytosol)

17. Teichoic acid (unsubstituted) export, EC 3.6.3.40
   Prenol-45n teichoic acid + Peptidoglycan polymer (n-1 subunits) => H+ + Undecaprenylphosphate + glycerol teichoic acid (n=45), linked, unsubstituted  (cytosol)

18. methionyl aminopeptidase
   H2O + ala-L-Thr-L <=> L-Alanine + L-Threonine  (cytosol)
   Genes: 2042042_._3_._peg_._562 or 2042042_._3_._peg_._55

19. aminopeptidase, EC 3.4.13.18
   H2O + Ala-Gln <=> L-Alanine + L-Glutamine  (cytosol)
   Genes: 2042042_._3_._peg_._562 or 2042042_._3_._peg_._55

20. aminopeptidase, EC 3.4.13.18
   H2O + ala-L-asp-L <=> L-Alanine + L-Aspartate  (cytosol)
   Genes: 2042042_._3_._peg_._562 or 2042042_._3_._peg_._55

21. aminopeptidase, EC 3.4.13.18
   H2O + Ala-His <=> L-Alanine + L-Histidine  (cytosol)
   Genes: 2042042_._3_._peg_._562 or 2042042_._3_._peg_._55

22. methionyl aminopeptidase
   H2O + H+ + met-L-ala-L <=> L-Alanine + L-Methionine  (cytosol)
   Genes: 2042042_._3_._peg_._562 or 2042042_._3_._peg_._55

23. aminopeptidase, EC 3.4.13.18
   H2O + Gly-Met <=> Glycine + L-Methionine  (cytosol)
   Genes: 2042042_._3_._peg_._562 or 2042042_._3_._peg_._55

24. Gly-Leu aminopeptidase, EC 3.4.11.2
   H2O + Gly-Leu <=> Glycine + L-Leucine  (cytosol)
   Genes: 2042042_._3_._peg_._562 or 2042042_._3_._peg_._55

25. Glycodeoxycholate amidohydrolase, EC 3.5.1.24
   H2O + Glycodeoxycholate <=> Glycine + Deoxycholate  (cytosol)
   Genes: 2042042_._3_._peg_._238

26. methionyl aminopeptidase
   H2O + gly-asn-L <=> Glycine + L-Asparagine  (cytosol)
   Genes: 2042042_._3_._peg_._562 or 2042042_._3_._peg_._55

27. Taurodeoxycholate amidohydrolase, EC 3.5.1.24
   H2O + Taurodeoxycholate <=> Taurine + Deoxycholate  (cytosol)
   Genes: 2042042_._3_._peg_._238

28. thiazole phosphate synthesis
   ATP + L-Tyrosine + L-Cysteine + 1-deoxy-D-xylulose5-phosphate => H2O + CO2 + PPi + AMP + L-Alanine + 2 H+ + 4-Methyl-5--2-phosphoethyl-thiazole + 4-Hydroxy-benzylalcohol  (cytosol)
   Genes: 2042042_._3_._peg_._2067

29. O-Succinyl-L-homoserine succinate-lyase (adding cysteine), EC 2.5.1.48
   Succinate + H+ + Cystathionine <=> L-Cysteine + O-Succinyl-L-homoserine  (cytosol)
   Genes: 2042042_._3_._peg_._1671

30. O-Acylcarnitine acylhydrolase, EC 3.1.1.28
   H2O + O-Acylcarnitine <=> Carboxylic acid + H+ + Carnitine  (cytosol)
   Genes: 2042042_._3_._peg_._101 or 2042042_._3_._peg_._2042

31. Acyl-CoA hydrolase, EC 3.1.2.18, 3.1.2.19, 3.1.2.20
   H2O + Acyl-CoA <=> CoA + Carboxylic acid + 2 H+  (cytosol)
   Genes: 2042042_._3_._peg_._1440

32. rxn07056, EC 3.5.1.1, 3.5.1.12, 3.5.1.19
   H2O + Amide <=> NH3 + Carboxylic acid  (cytosol)
   Genes: 2042042_._3_._peg_._1041 or 2042042_._3_._peg_._711

33. palmitoyl-lipoteichoic acid synthesis (n=24), linked, glucose substituted, EC 2.4.1.52
   24 UDP-glucose + Palmitoyllipoteichoic acid (n=24), linked, unsubstituted <=> 24 UDP + Palmitoyllipoteichoic acid (n=24), linked, glucose substituted  (cytosol)
   Genes: 2042042_._3_._peg_._417 or 2042042_._3_._peg_._418

34. (S,S)-Butane-2,3-diol:NAD+ oxidoreductase
   NAD + (S,S)-2,3-Butanediol <=> NADH + H+ + (S)-Acetoin  (cytosol)
   Genes: 2042042_._3_._peg_._1121

35. DNA replication
   => DNA replication  (cytosol)
   Genes: 2042042_._3_._peg_._1006 and 2042042_._3_._peg_._1015 and 2042042_._3_._peg_._1016 and 2042042_._3_._peg_._1021 and 2042042_._3_._peg_._1141 and 2042042_._3_._peg_._1519 and 2042042_._3_._peg_._1768 and 2042042_._3_._peg_._1769 and 2042042_._3_._peg_._1772 and 2042042_._3_._peg_._1833 and 2042042_._3_._peg_._1839 and 2042042_._3_._peg_._1942 and 2042042_._3_._peg_._1944 and 2042042_._3_._peg_._1945 and 2042042_._3_._peg_._1948 and 2042042_._3_._peg_._1949 and 2042042_._3_._peg_._241 and 2042042_._3_._peg_._25 and 2042042_._3_._peg_._40

36. ATP:guanidinoethyyl-methyl-phosphate phosphotransferase, EC 2.7.3.7
   ATP + Guanidinoethyl methyl phosphate <=> ADP + H+ + N'-Phosphoguanidinoethyl methyl phosphate  (cytosol)
   Genes: 2042042_._3_._peg_._1828

37. O-Succinylbenzoyl-CoA 1,4-dihydroxy-2-naphthoate-lyase, EC 4.1.3.36
   Succinylbenzoyl-CoA => CoA + 1-4-Dihydroxy-2-naphthoate  (cytosol)
   Genes: 2042042_._3_._peg_._978

38. ATP:D-ribose-5-phosphate 1-phosphotransferase, EC 2.7.1.18
   ATP + H+ + ribose-5-phosphate <=> ADP + Ribose 1,5-bisphosphate  (cytosol)
   Genes: 2042042_._3_._peg_._1314

39. isopentadecanoyl-lipoteichoic acid synthesis (n=24), linked, glucose substituted, EC 2.4.1.52
   24 UDP-glucose + Isopentadecanoyllipoteichoic acid (n=24), linked, unsubstituted <=> 24 UDP + Isopentadecanoyllipoteichoic acid (n=24), linked, glucose substituted  (cytosol)
   Genes: 2042042_._3_._peg_._417 or 2042042_._3_._peg_._418

40. rxn03463, EC 2.4.99.8
   CMP-N-acetylneuraminate + GT1a <=> CMP + H+ + GQ1  (cytosol)
   Genes: 2042042_._3_._peg_._48

41. Lactose galactohydrolase, EC 3.2.1.108, 3.2.1.23
   H2O + LACT <=> D-Glucose + Galactose  (cytosol)
   Genes: 2042042_._3_._peg_._1885 or 2042042_._3_._peg_._1884

42. D-glucose aldose-ketose-isomerase, EC 5.3.1.5
   D-Glucose <=> D-Fructose  (cytosol)
   Genes: 2042042_._3_._peg_._1270 or 2042042_._3_._peg_._1457 or 2042042_._3_._peg_._1590 or 2042042_._3_._peg_._1687 or 2042042_._3_._peg_._921

43. ATP:D-fructose 6-phosphotransferase, EC 2.7.1.1, 2.7.1.4
   ATP + D-Fructose <=> ADP + H+ + D-fructose-6-phosphate  (cytosol)
   Genes: 2042042_._3_._peg_._1686

44. ITP:D-fructose-6-phosphate 1-phosphotransferase, EC 2.7.1.11
   ITP + D-fructose-6-phosphate <=> H+ + IDP + D-fructose-1,6-bisphosphate  (cytosol)
   Genes: 2042042_._3_._peg_._1554 or 2042042_._3_._peg_._2032

45. UTP:D-fructose-6-phosphate 1-phosphotransferase, EC 2.7.1.11
   UTP + D-fructose-6-phosphate <=> UDP + H+ + D-fructose-1,6-bisphosphate  (cytosol)
   Genes: 2042042_._3_._peg_._1554 or 2042042_._3_._peg_._2032

46. ADP:D-fructose-6-phosphate 1-phosphotransferase, EC 2.7.1.146
   ADP + D-fructose-6-phosphate <=> AMP + 2 H+ + D-fructose-1,6-bisphosphate  (cytosol)
   Genes: 2042042_._3_._peg_._1969 or 2042042_._3_._peg_._1998

47. CTP:D-fructose-6-phosphate 1-phosphotransferase, EC 2.7.1.11
   CTP + D-fructose-6-phosphate <=> H+ + CDP + D-fructose-1,6-bisphosphate  (cytosol)
   Genes: 2042042_._3_._peg_._1554 or 2042042_._3_._peg_._2032

48. D-mannose-6-phosphate aldose-ketose-isomerase, EC 5.3.1.8
   D-mannose-6-phosphate <=> D-fructose-6-phosphate  (cytosol)
   Genes: 2042042_._3_._peg_._1740

49. D-glucose-6-phosphate aldose-ketose-isomerase, EC 5.3.1.9
   D-glucose-6-phosphate <=> D-fructose-6-phosphate  (cytosol)
   Genes: 2042042_._3_._peg_._1270 or 2042042_._3_._peg_._1457 or 2042042_._3_._peg_._1590 or 2042042_._3_._peg_._1687 or 2042042_._3_._peg_._921

50. ATP:nucleoside-phosphate phosphotransferase, EC 2.7.4.4
   ATP + Nucleoside phosphate <=> ADP + NDP  (cytosol)
   Genes: 2042042_._3_._peg_._43

51. myristoyl-lipoteichoic acid synthesis (n=24), unlinked, D-alanine substituted
   24 ATP + 24 D-Alanine + Myristoyllipoteichoic acid (n=24), linked, unsubstituted => 24 PPi + 24 AMP + 50 H+ + Myristoyllipoteichoic acid (n=24), linked, D-alanine substituted  (cytosol)
   Genes: 2042042_._3_._peg_._1622

52. diacylglycerol kinase (n-C14:1), EC 2.7.1.107
   ATP + 1,2-Diacyl-sn-glycerol ditetradec-7-enoyl <=> ADP + 1,2-ditetradec-7-enoyl-sn-glycerol 3-phosphate  (cytosol)
   Genes: 2042042_._3_._peg_._1036

53. CDP-diacylglycerol synthetase (n-C14:1), EC 2.7.7.41
   CTP + 1,2-ditetradec-7-enoyl-sn-glycerol 3-phosphate <=> PPi + H+ + CDP-1,2-ditetradec-7-enoylglycerol  (cytosol)
   Genes: 2042042_._3_._peg_._1099

54. Phosphatidylglycerol synthase (n-C14:1), EC 2.7.8.5
   Glycerol-3-phosphate + CDP-1,2-ditetradec-7-enoylglycerol <=> CMP + Phosphatidylglycerophosphate ditetradec-7-enoyl  (cytosol)
   Genes: 2042042_._3_._peg_._1377

55. anteisoheptadecanoyl-Diacylglycerol kinase, EC 2.7.1.107
   ATP + 1,2-Dianteisoheptadecanoyl-sn-glycerol <=> ADP + 1,2-dianteisoheptadecanoyl-sn-glycerol 3-phosphate  (cytosol)
   Genes: 2042042_._3_._peg_._1036

56. anteisoheptadecanoyl-phosphatidate cytidylyltransferase, EC 2.7.7.41
   CTP + 1,2-dianteisoheptadecanoyl-sn-glycerol 3-phosphate <=> PPi + H+ + CDP-1,2-dianteisoheptadecanoylglycerol  (cytosol)
   Genes: 2042042_._3_._peg_._1099

57. anteisoheptadecanoyl-CDPdiacylglycerol:sn-glycerol-3-phosphate 3-phosphatidyltransferase, EC 2.7.8.5
   Glycerol-3-phosphate + CDP-1,2-dianteisoheptadecanoylglycerol <=> CMP + Dianteisoheptadecanoylphosphatidylglycerophosphate  (cytosol)
   Genes: 2042042_._3_._peg_._1377

58. anteisoheptadecanoyl-Phosphatidylglycerophosphate phosphohydrolase, EC 3.1.3.27
   H2O + Dianteisoheptadecanoylphosphatidylglycerophosphate => Phosphate + H+ + Dianteisoheptadecanoylphosphatidylglycerol  (cytosol)

59. anteisoheptadecanoyl-cardiolipin synthase
   2 Dianteisoheptadecanoylphosphatidylglycerol => Glycerol + Anteisoheptadecanoylcardiolipin (B. subtilis)  (cytosol)

60. Glycerophosphodiester phosphodiesterase (Glycerophosphoglycerol), EC 3.1.4.46
   H2O + Glycerophosphoglycerol <=> H+ + Glycerol-3-phosphate + Glycerol  (cytosol)
   Genes: 2042042_._3_._peg_._403

61. isopentadecanoyl-CDPdiacylglycerol:sn-glycerol-3-phosphate 3-phosphatidyltransferase, EC 2.7.8.5
   Glycerol-3-phosphate + CDP-1,2-diisopentadecanoylglycerol <=> CMP + Diisopentadecanoylphosphatidylglycerophosphate  (cytosol)
   Genes: 2042042_._3_._peg_._1377

62. anteisopentadecanoyl-CDPdiacylglycerol:sn-glycerol-3-phosphate 3-phosphatidyltransferase, EC 2.7.8.5
   Glycerol-3-phosphate + CDP-1,2-dianteisopentadecanoylglycerol <=> CMP + Dianteisopentadecanoylphosphatidylglycerophosphate  (cytosol)
   Genes: 2042042_._3_._peg_._1377

63. Phosphatidylglycerol synthase (n-C16:0), EC 2.7.8.5
   Glycerol-3-phosphate + CDP-1,2-dihexadecanoylglycerol <=> CMP + Phosphatidylglycerophosphate dihexadecanoyl  (cytosol)
   Genes: 2042042_._3_._peg_._1377

64. Phosphatidylglycerol synthase (n-C18:1), EC 2.7.8.5
   Glycerol-3-phosphate + CDP-1,2-dioctadec-11-enoylglycerol <=> CMP + Phosphatidylglycerophosphate dioctadec-11-enoyl  (cytosol)
   Genes: 2042042_._3_._peg_._1377

65. isohexadecanoyl-CDPdiacylglycerol:sn-glycerol-3-phosphate 3-phosphatidyltransferase, EC 2.7.8.5
   Glycerol-3-phosphate + CDP-1,2-diisohexadecanoylglycerol <=> CMP + Diisohexadecanoylphosphatidylglycerophosphate  (cytosol)
   Genes: 2042042_._3_._peg_._1377

66. Phosphatidylglycerol synthase (n-C18:0), EC 2.7.8.5
   Glycerol-3-phosphate + CDP-1,2-dioctadecanoylglycerol <=> CMP + Phosphatidylglycerophosphate dioctadecanoyl  (cytosol)
   Genes: 2042042_._3_._peg_._1377

67. Phosphatidylglycerol synthase (n-C14:0), EC 2.7.8.5
   Glycerol-3-phosphate + CDP-1,2-ditetradecanoylglycerol <=> CMP + Phosphatidylglycerophosphate ditetradecanoyl  (cytosol)
   Genes: 2042042_._3_._peg_._1377

68. isoheptadecanoyl-CDPdiacylglycerol:sn-glycerol-3-phosphate 3-phosphatidyltransferase, EC 2.7.8.5
   Glycerol-3-phosphate + CDP-1,2-diisoheptadecanoylglycerol <=> CMP + Diisoheptadecanoylphosphatidylglycerophosphate  (cytosol)
   Genes: 2042042_._3_._peg_._1377

69. isoheptadecanoyl-Phosphatidylglycerophosphate phosphohydrolase, EC 3.1.3.27
   H2O + Diisoheptadecanoylphosphatidylglycerophosphate => Phosphate + H+ + Diisoheptadecanoylphosphatidylglycerol  (cytosol)

70. isoheptadecanoyl-cardiolipin synthase
   2 Diisoheptadecanoylphosphatidylglycerol => Glycerol + Isoheptadecanoylcardiolipin (B. subtilis)  (cytosol)

71. isotetradecanoyl-CDPdiacylglycerol:sn-glycerol-3-phosphate 3-phosphatidyltransferase, EC 2.7.8.5
   Glycerol-3-phosphate + CDP-1,2-diisotetradecanoylglycerol <=> CMP + Diisotetradecanoylphosphatidylglycerophosphate  (cytosol)
   Genes: 2042042_._3_._peg_._1377

72. Phosphatidylglycerol synthase (n-C12:0), EC 2.7.8.5
   Glycerol-3-phosphate + CDP-1,2-didodecanoylglycerol <=> CMP + Phosphatidylglycerophosphate didodecanoyl  (cytosol)
   Genes: 2042042_._3_._peg_._1377

73. Phosphatidylglycerol synthase (n-C16:1), EC 2.7.8.5
   Glycerol-3-phosphate + CDP-1,2-dihexadec-9-enoylglycerol <=> CMP + Phosphatidylglycerophosphate dihexadec-9-enoyl  (cytosol)
   Genes: 2042042_._3_._peg_._1377

74. anteisoheptadecanoyl-glycerol-3-phosphate O-acyltransferase, EC 2.3.1.15
   Glycerol-3-phosphate + fa12coa => CoA + 1-anteisoheptadecanoyl-sn-glycerol 3-phosphate  (cytosol)

75. anteisoheptadecanoyl-1-acylglycerol-3-phosphate O-acyltransferase, EC 2.3.1.51
   fa12coa + 1-anteisoheptadecanoyl-sn-glycerol 3-phosphate => CoA + H+ + 1,2-dianteisoheptadecanoyl-sn-glycerol 3-phosphate  (cytosol)

76. Lysophospholipase L2 (2-acylglycerophosphotidate, n-C18:0), EC 3.1.1.5
   2 H+ + Glycerol-3-phosphate + ocdca => H2O + 2-octadecanoyl-sn-glycerol 3-phosphate  (cytosol)

77. Phospholipase A1 (phosphatidate, n-C18:0) (periplasm), EC 3.1.1.32
   H+ + ocdca + 2-octadecanoyl-sn-glycerol 3-phosphate => H2O + 1,2-dioctadecanoyl-sn-glycerol 3-phosphate  (cytosol)

78. CDP-diacylglycerol synthetase (n-C18:0), EC 2.7.7.41
   CTP + 1,2-dioctadecanoyl-sn-glycerol 3-phosphate <=> PPi + H+ + CDP-1,2-dioctadecanoylglycerol  (cytosol)
   Genes: 2042042_._3_._peg_._1099

79. diacylglycerol kinase (n-C18:0), EC 2.7.1.107
   ATP + 1,2-Diacyl-sn-glycerol dioctadecanoyl <=> ADP + 1,2-dioctadecanoyl-sn-glycerol 3-phosphate  (cytosol)
   Genes: 2042042_._3_._peg_._1036

80. isoheptadecanoyl-glycerol-3-phosphate O-acyltransferase, EC 2.3.1.15
   Glycerol-3-phosphate + fa11coa => CoA + 1-isoheptadecanoyl-sn-glycerol 3-phosphate  (cytosol)

81. isoheptadecanoyl-1-acylglycerol-3-phosphate O-acyltransferase, EC 2.3.1.51
   fa11coa + 1-isoheptadecanoyl-sn-glycerol 3-phosphate => CoA + H+ + 1,2-diisoheptadecanoyl-sn-glycerol 3-phosphate  (cytosol)

82. isoheptadecanoyl-Diacylglycerol kinase, EC 2.7.1.107
   ATP + 1,2-Diisoheptadecanoyl-sn-glycerol <=> ADP + 1,2-diisoheptadecanoyl-sn-glycerol 3-phosphate  (cytosol)
   Genes: 2042042_._3_._peg_._1036

83. isoheptadecanoyl-phosphatidate cytidylyltransferase, EC 2.7.7.41
   CTP + 1,2-diisoheptadecanoyl-sn-glycerol 3-phosphate <=> PPi + H+ + CDP-1,2-diisoheptadecanoylglycerol  (cytosol)
   Genes: 2042042_._3_._peg_._1099

84. isoheptadecanoyl-CDPdiacylglycerol-serine O-phosphatidyltransferase, EC 2.7.8.8
   L-Serine + CDP-1,2-diisoheptadecanoylglycerol => CMP + 2 H+ + Diisoheptadecanoylphosphatidylserine  (cytosol)

85. isoheptadecanoyl-phosphatidylserine decarboxylase, EC 4.1.1.65
   2 H+ + Diisoheptadecanoylphosphatidylserine => CO2 + Diisoheptadecanoylphosphatidylethanolamine  (cytosol)

86. anteisoheptadecanoyl-CDPdiacylglycerol-serine O-phosphatidyltransferase, EC 2.7.8.8
   L-Serine + CDP-1,2-dianteisoheptadecanoylglycerol => CMP + 2 H+ + Dianteisoheptadecanoylphosphatidylserine  (cytosol)

87. anteisoheptadecanoyl-phosphatidylserine decarboxylase, EC 4.1.1.65
   2 H+ + Dianteisoheptadecanoylphosphatidylserine => CO2 + Dianteisoheptadecanoylphosphatidylethanolamine  (cytosol)

88. NADH dehydrogenase (menaquinone-8 & 0 protons), EC 1.6.5.3
   NADH + H+ + Menaquinone 8 => NAD + Menaquinol 8  (cytosol)
   Genes: 2042042_._3_._peg_._1365

89. galactosyltransferase I (LPS core synthesis)
   UDP-glucose + glucosyl-inner core oligosaccharide lipid A <=> UDP + galactosyl-glucosyl-inner core oligosaccharide lipid A  (cytosol)
   Genes: 2042042_._3_._peg_._1244

90. quinone reductase, EC 1.6.5.2, 1.6.5.3
   NADH + H+ + 2-Demethylmenaquinone 8 => NAD + 2-Demethylmenaquinol 8  (cytosol)
   Genes: 2042042_._3_._peg_._1365

91. rxn03185, EC 2.4.99.8
   CMP-N-acetylneuraminate + GD1a <=> CMP + H+ + GT1b  (cytosol)
   Genes: 2042042_._3_._peg_._48

92. rxn02687, EC 1.1.1.379, 1.2.1.-
   NAD + (R)-Mandelate <=> NADH + H+ + Benzoylformate  (cytosol)
   Genes: 2042042_._3_._peg_._118

93. ATP:sedoheptulose 1-phosphotransferase, EC 2.7.1.3
   ATP + Volemulose <=> ADP + Sedoheptulose 1-phosphate  (cytosol)
   Genes: 2042042_._3_._peg_._757

94. reduced-riboflavin:NAD+ oxidoreductase, EC 1.5.1.30, 1.5.1.41
   NADH + 2 H+ + Riboflavin <=> NAD + Reduced riboflavin  (cytosol)
   Genes: 2042042_._3_._peg_._51

95. NAD kinase (dTTP), EC 2.7.1.23
   NAD + TTP <=> NADP + H+ + dTDP  (cytosol)
   Genes: 2042042_._3_._peg_._2040

96. methionyl aminopeptidase
   H2O + gly-pro-L => Glycine + L-Proline  (cytosol)
   Genes: 2042042_._3_._peg_._562 or 2042042_._3_._peg_._55

97. lactate oxidation, EC 1.1.2.3
   L-Lactate + Ubiquinone-8 => Pyruvate + Ubiquinol-8  (cytosol)
   Genes: 2042042_._3_._peg_._1056 or 2042042_._3_._peg_._1071 or 2042042_._3_._peg_._1544 or 2042042_._3_._peg_._1968

98. Cystathionine L-homocysteine-lyase (deaminating), EC 4.4.1.8
   H2O + Cystathionine <=> NH3 + Pyruvate + Homocysteine  (cytosol)
   Genes: 2042042_._3_._peg_._1672

99. Citramalyl-CoA hydro-lyase, EC 4.2.1.56
   Citramalyl-CoA <=> H2O + Itaconyl-CoA  (cytosol)
   Genes: 2042042_._3_._peg_._1678

100. isopentadecanoyl-Diacylglycerol kinase, EC 2.7.1.107
   ATP + 1,2-Diisopentadecanoyl-sn-glycerol <=> ADP + 1,2-diisopentadecanoyl-sn-glycerol 3-phosphate  (cytosol)
   Genes: 2042042_._3_._peg_._1036

101. isopentadecanoyl-phosphatidate cytidylyltransferase, EC 2.7.7.41
   CTP + 1,2-diisopentadecanoyl-sn-glycerol 3-phosphate <=> PPi + H+ + CDP-1,2-diisopentadecanoylglycerol  (cytosol)
   Genes: 2042042_._3_._peg_._1099

102. Biuret amidohydrolase, EC 3.5.1.84
   H2O + H+ + Biuret <=> CO2 + NH3 + Urea  (cytosol)
   Genes: 2042042_._3_._peg_._1157 or 2042042_._3_._peg_._1501

103. diacylglycerol kinase (n-C18:1), EC 2.7.1.107
   ATP + 1,2-Diacyl-sn-glycerol dioctadec-11-enoyl <=> ADP + 1,2-dioctadec-11-enoyl-sn-glycerol 3-phosphate  (cytosol)
   Genes: 2042042_._3_._peg_._1036

104. CDP-diacylglycerol synthetase (n-C18:1), EC 2.7.7.41
   CTP + 1,2-dioctadec-11-enoyl-sn-glycerol 3-phosphate <=> PPi + H+ + CDP-1,2-dioctadec-11-enoylglycerol  (cytosol)
   Genes: 2042042_._3_._peg_._1099

105. diacylglycerol kinase (n-C16:0), EC 2.7.1.107
   ATP + 1,2-Diacyl-sn-glycerol dihexadecanoyl <=> ADP + 1,2-dihexadecanoyl-sn-glycerol 3-phosphate  (cytosol)
   Genes: 2042042_._3_._peg_._1036

106. CDP-diacylglycerol synthetase (n-C16:0), EC 2.7.7.41
   CTP + 1,2-dihexadecanoyl-sn-glycerol 3-phosphate <=> PPi + H+ + CDP-1,2-dihexadecanoylglycerol  (cytosol)
   Genes: 2042042_._3_._peg_._1099

107. isopentadecanoyl-lipoteichoic acid synthesis (n=24), unlinked, D-alanine substituted
   24 ATP + 24 D-Alanine + Isopentadecanoyllipoteichoic acid (n=24), linked, unsubstituted => 24 PPi + 24 AMP + 48 H+ + Isopentadecanoyllipoteichoic acid (n=24), linked, D-alanine substituted  (cytosol)
   Genes: 2042042_._3_._peg_._1622

108. Undecaprenyl-diphospho-N-acetylmuramoyl-(N-acetylglucosamine)-, EC 6.3.1.2
   ATP + NH3 + Undecaprenyl-diphospho-N-acetylmuramoyl-(N-acetylglucosamine)-L-alanyl-D-glutamyl-L-lysyl-D-alanyl-D-alanine => ADP + Phosphate + H+ + Undecaprenyl-diphospho-N-acetylmuramoyl-(N-acetylglucosamine)-L-alanyl-D-glutaminyl-L-lysyl-D-alanyl-D-alanine  (cytosol)
   Genes: 2042042_._3_._peg_._1480

109. guanylate kinase (GMP:dATP)
   H+ + dATP + GMP <=> GDP + dADP  (cytosol)
   Genes: 2042042_._3_._peg_._43

110. rxn03282, EC 1.1.1.1
   NAD + 5beta-Cholestane-3alpha,7alpha,26-triol <=> NADH + H+ + 3alpha,7alpha-Dihydroxy-5beta-cholestan-26-al  (cytosol)
   Genes: 2042042_._3_._peg_._1844 or 2042042_._3_._peg_._188 or 2042042_._3_._peg_._1934 or 2042042_._3_._peg_._1935 or 2042042_._3_._peg_._359 or 2042042_._3_._peg_._434 or 2042042_._3_._peg_._463

111. RNA transcription
   => RNA transcription  (cytosol)
   Genes: 2042042_._3_._peg_._1030 and 2042042_._3_._peg_._1094 and 2042042_._3_._peg_._192 and 2042042_._3_._peg_._1929 and 2042042_._3_._peg_._193 and 2042042_._3_._peg_._1930 and 2042042_._3_._peg_._1951 and 2042042_._3_._peg_._229 and 2042042_._3_._peg_._26

112. 3-Phospho-D-erythronate hydro-lyase, EC 4.2.1.11
   3-Phospho-D-erythronate <=> H2O + Phosphoenol-4-deoxy-3-tetrulosonate  (cytosol)
   Genes: 2042042_._3_._peg_._1845

113. N-Methylhexanamide amidohydrolase, EC 3.5.1.39
   H2O + N-Methylhexanamide <=> Methanamine + Hexanoate  (cytosol)
   Genes: 2042042_._3_._peg_._1379

114. alpha-D-Hexose 1-phosphate 1,6-phosphomutase, EC 5.4.2.2
   alpha-D-Hexose 1-phosphate <=> alpha-D-Hexose 6-phosphate  (cytosol)
   Genes: 2042042_._3_._peg_._396

115. isotetradecanoyl-lipoteichoic acid synthesis (n=24), unlinked, D-alanine substituted
   24 ATP + 24 D-Alanine + Isotetradecanoyllipoteichoic acid (n=24), linked, unsubstituted => 24 PPi + 24 AMP + 48 H+ + Isotetradecanoyllipoteichoic acid (n=24), linked, D-alanine substituted  (cytosol)
   Genes: 2042042_._3_._peg_._1622

116. aminopeptidase, EC 3.4.13.18
   H2O + Ala-Leu => L-Alanine + L-Leucine  (cytosol)
   Genes: 2042042_._3_._peg_._562 or 2042042_._3_._peg_._55

117. Secondary_alcohol:NAD+ oxidoreductase, EC 1.1.1.1
   NAD + Secondary alcohol <=> NADH + H+ + Ketone  (cytosol)
   Genes: 2042042_._3_._peg_._1844 or 2042042_._3_._peg_._188 or 2042042_._3_._peg_._1934 or 2042042_._3_._peg_._1935 or 2042042_._3_._peg_._359 or 2042042_._3_._peg_._434 or 2042042_._3_._peg_._463

118. myristoyl-lipoteichoic acid synthesis (n=24), linked, glucose substituted, EC 2.4.1.52
   24 UDP-glucose + Myristoyllipoteichoic acid (n=24), linked, unsubstituted <=> 24 UDP + Myristoyllipoteichoic acid (n=24), linked, glucose substituted  (cytosol)
   Genes: 2042042_._3_._peg_._417 or 2042042_._3_._peg_._418

119. Protein biosynthesis
   => Protein biosynthesis  (cytosol)
   Genes: (2042042_._3_._peg_._10 or 2042042_._3_._peg_._246) and (2042042_._3_._peg_._11 or 2042042_._3_._peg_._245) and (2042042_._3_._peg_._1488 or 2042042_._3_._peg_._1863) and (2042042_._3_._peg_._1907 or 2042042_._3_._peg_._1976) and (2042042_._3_._peg_._216 or 2042042_._3_._peg_._367) and 2042042_._3_._peg_._1032 and 2042042_._3_._peg_._1033 and 2042042_._3_._peg_._1043 and 2042042_._3_._peg_._1046 and 2042042_._3_._peg_._1104 and 2042042_._3_._peg_._1139 and 2042042_._3_._peg_._1140 and 2042042_._3_._peg_._12 and 2042042_._3_._peg_._1355 and 2042042_._3_._peg_._1360 and 2042042_._3_._peg_._1391 and 2042042_._3_._peg_._1494 and 2042042_._3_._peg_._1495 and 2042042_._3_._peg_._1506 and 2042042_._3_._peg_._1516 and 2042042_._3_._peg_._1517 and 2042042_._3_._peg_._1542 and 2042042_._3_._peg_._1562 and 2042042_._3_._peg_._1602 and 2042042_._3_._peg_._1607 and 2042042_._3_._peg_._1632 and 2042042_._3_._peg_._1650 and 2042042_._3_._peg_._1657 and 2042042_._3_._peg_._17 and 2042042_._3_._peg_._1855 and 2042042_._3_._peg_._1859 and 2042042_._3_._peg_._1867 and 2042042_._3_._peg_._1939 and 2042042_._3_._peg_._1941 and 2042042_._3_._peg_._1943 and 2042042_._3_._peg_._1950 and 2042042_._3_._peg_._196 and 2042042_._3_._peg_._197 and 2042042_._3_._peg_._202 and 2042042_._3_._peg_._203 and 2042042_._3_._peg_._204 and 2042042_._3_._peg_._205 and 2042042_._3_._peg_._206 and 2042042_._3_._peg_._2062 and 2042042_._3_._peg_._207 and 2042042_._3_._peg_._208 and 2042042_._3_._peg_._209 and 2042042_._3_._peg_._210 and 2042042_._3_._peg_._211 and 2042042_._3_._peg_._212 and 2042042_._3_._peg_._213 and 2042042_._3_._peg_._214 and 2042042_._3_._peg_._215 and 2042042_._3_._peg_._217 and 2042042_._3_._peg_._218 and 2042042_._3_._peg_._219 and 2042042_._3_._peg_._220 and 2042042_._3_._peg_._221 and 2042042_._3_._peg_._222 and 2042042_._3_._peg_._226 and 2042042_._3_._peg_._227 and 2042042_._3_._peg_._228 and 2042042_._3_._peg_._230 and 2042042_._3_._peg_._235 and 2042042_._3_._peg_._236 and 2042042_._3_._peg_._244 and 2042042_._3_._peg_._263 and 2042042_._3_._peg_._32 and 2042042_._3_._peg_._39 and 2042042_._3_._peg_._426 and 2042042_._3_._peg_._56 and 2042042_._3_._peg_._58 and 2042042_._3_._peg_._600 and 2042042_._3_._peg_._615 and 2042042_._3_._peg_._66